One subsystem of Path2Models BMID000000141445, a genome-scale metabolic model of Rhodobacter sphaeroides (strain ATCC 17029 / ATH 2.4.9): 2 reactions and 6 genes.
The model assigns no subsystems; reactions are grouped by the KEGG pathway of their KEGG reaction, so a group may be only a fragment of its pathway. Arrows are two-way because the pipeline did not curate directions.

- 2-oxoglutarate + L-tyrosine zwitterion ⇌ 3-(4-hydroxyphenyl)pyruvate + L-glutamate in the intracellular. L-tyrosine:2-oxoglutarate aminotransferase (EC 2.6.1.1, 2.6.1.5, 2.6.1.57, 2.6.1.9), encoded by Rsph17029_2422 or Rsph17029_3084 or Rsph17029_0694 or Rsph17029_0959 or Rsph17029_2545 or MetaCyc_GHC8_2585_MONOMER.
- H(+) + H2O + dioxygen + L-tyrosine zwitterion ⇌ H(+) + NH4(+) + 3-(4-hydroxyphenyl)pyruvate + hydrogen peroxide in the intracellular. L-Tyrosine:oxygen oxidoreductase (deaminating) (EC 1.4.3.2), encoded by Rsph17029_0694 or Rsph17029_0959 or Rsph17029_2422 or Rsph17029_2545 or Rsph17029_3084.

Genes: Rsph17029_2422, Rsph17029_3084, Rsph17029_0694, Rsph17029_0959, Rsph17029_2545, MetaCyc_GHC8_2585_MONOMER

Subsystem: Isoquinoline alkaloid biosynthesis